TRUNC_100 (petemeng/metagenomics-best-practices): fatty acid beta-oxidation III (unsaturated, odd number)
Organism: an organism or community that the file does not name
5 reactions and 1 gene.

1. 3-cis-Dodecenoyl-CoA delta3-cis-delta2-trans-isomerase (rxn02869_c0), EC 5.3.3.8
   (3Z)-Dodecenoyl-CoA ⇌ H+ + (2E)-Dodecenoyl-CoA  (cytosol)
   Genes: TRUNC_100__k141_18579_15

2. cis,cis-3,6-Dodecadienoyl-CoA delta3-cis-delta2-trans-isomerase (rxn03254_c0), EC 5.3.3.8
   cis,cis-3,6-Dodecadienoyl-CoA ⇌ trans,cis-Lauro-2,6-dienoyl-CoA  (cytosol)
   Genes: TRUNC_100__k141_18579_15

3. hexadecenoyl-coa cis-trans isomerization (rxn08706_c0), EC 5.3.3.8
   Hexadecenoyl-CoA → H+ + (2E)-Hexadecenoyl-CoA  (cytosol)
   Genes: TRUNC_100__k141_18579_15

4. Octadecenoyl-coa cis-trans isomerization (rxn09038_c0), EC 5.3.3.8
   Octadecenoyl-CoA → (2E)-Octadecenoyl-CoA  (cytosol)
   Genes: TRUNC_100__k141_18579_15

5. tetradecenoyl-coa cis-trans isomerization (rxn09288_c0), EC 5.3.3.8
   Tetradecenoyl-CoA → H+ + (2E)-Tetradecenoyl-CoA  (cytosol)
   Genes: TRUNC_100__k141_18579_15